Cardiolipin Biosynthesis CL(a-13:0/i-17:0/i-18:0/i-18:0) (SMP0047096, PW048002)

Organism: Homo sapiens
Category: Disease

Steps
1. NADH + Dihydroxyacetone phosphate + Hydrogen Ion => NAD + Glycerol 3-phosphate; catalysed by Glycerol-3-phosphate dehydrogenase [NAD(+)], cytoplasmic (GPD1)
2. Anteisotridecanoyl-CoA + Glycerol 3-phosphate => Coenzyme A + LPA(a-13:0/0:0); catalysed by Glycerol-3-phosphate acyltransferase 1, mitochondrial (GPAM)
3. Isoheptadecanoyl-CoA + LPA(a-13:0/0:0) => Coenzyme A + PA(a-13:0/i-17:0); catalysed by 1-acyl-sn-glycerol-3-phosphate acyltransferase epsilon (AGPAT5)
4. Cytidine triphosphate + PA(a-13:0/i-17:0) => CDP-DG(a-13:0/i-17:0) + Pyrophosphate; catalysed by Phosphatidate cytidylyltransferase 2 (CDS2); EC 2.7.7.41
5. CDP-DG(a-13:0/i-17:0) + Glycerol 3-phosphate => Cytidine monophosphate + PGP(a-13:0/i-17:0); catalysed by CDP-diacylglycerol--glycerol-3-phosphate 3-phosphatidyltransferase, mitochondrial (PGS1); EC 2.7.8.5
6. Water + PGP(a-13:0/i-17:0) => Phosphate + PG(a-13:0/i-17:0); catalysed by Phosphatidylglycerophosphatase and protein-tyrosine phosphatase 1 (PTPMT1)
7. CDP-DG(i-18:0/i-18:0) + PG(a-13:0/i-17:0) => Cytidine monophosphate + CL(a-13:0/i-17:0/i-18:0/i-18:0); catalysed by Cardiolipin synthase (CRLS1)

Linked pathways
Glycolysis via Dihydroxyacetone phosphate

Proteins
Phosphatidate cytidylyltransferase 2 (CDS2, O95674); Cardiolipin synthase (CRLS1, Q9UJA2); CDP-diacylglycerol--glycerol-3-phosphate 3-phosphatidyltransferase, mitochondrial (PGS1, Q32NB8); Glycerol-3-phosphate acyltransferase 1, mitochondrial (GPAM, Q9HCL2); Glycerol-3-phosphate dehydrogenase [NAD(+)], cytoplasmic (GPD1, P21695); Phosphatidylglycerophosphatase and protein-tyrosine phosphatase 1 (PTPMT1, Q8WUK0); 1-acyl-sn-glycerol-3-phosphate acyltransferase epsilon (AGPAT5, Q9NUQ2)

Metabolites
Anteisotridecanoyl-CoA; CDP-DG(a-13:0/i-17:0); CDP-DG(i-18:0/i-18:0); CL(a-13:0/i-17:0/i-18:0/i-18:0); Coenzyme A; Cytidine monophosphate; Cytidine triphosphate; Dihydroxyacetone phosphate; Glycerol 3-phosphate; Hydrogen Ion; Isoheptadecanoyl-CoA; LPA(a-13:0/0:0); NAD; NADH; PA(a-13:0/i-17:0); PG(a-13:0/i-17:0); PGP(a-13:0/i-17:0); Phosphate; Pyrophosphate; Water

Description
Cardiolipin (CL) is an important component of the inner mitochondrial membrane where it constitutes about 20% of the total lipid composition. It is essential for the optimal function of numerous enzymes that are involved in mitochondrial energy metabolism. (Wikipedia) Cardiolipin biosynthesis occurs mainly in the mitochondria, but there also exists an alternative synthesis route for CDP-diacylglycerol that takes place in the endoplasmic reticulum. This second route may supplement this pathway. All membrane-localized enzymes are coloured dark green in the image. First, dihydroxyacetone phosphate (or glycerone phosphate) from glycolysis is used by the cytosolic enzyme glycerol-3-phosphate dehydrogenase [NAD(+)] to synthesize sn-glycerol 3-phosphate. Second, the mitochondrial outer membrane enzyme glycerol-3-phosphate acyltransferase esterifies an acyl-group to the sn-1 position of sn-glycerol 3-phosphate to form 1-acyl-sn-glycerol 3-phosphate (lysophosphatidic acid or LPA). Third, the enzyme 1-acyl-sn-glycerol-3-phosphate acyltransferase converts LPA into phosphatidic acid (PA or 1,2-diacyl-sn-glycerol 3-phosphate) by esterifying an acyl-group to the sn-2 position of the glycerol backbone. PA is then transferred to the inner mitochondrial membrane to continue cardiolipin synthesis. Fourth, magnesium-dependent phosphatidate cytidylyltransferase catalyzes the conversion of PA into CDP-diacylglycerol. Fifth, CDP-diacylglycerol--glycerol-3-phosphate 3-phosphatidyltransferase synthesizes phosphatidylglycerophosphate (PGP). Sixth, phosphatidylglycerophosphatase and protein-tyrosine phosphatase dephosphorylates PGP to form phosphatidylglycerol (PG). Last, cardiolipin synthase catalyzes the synthesis of cardiolipin by transferring a phosphatidyl group from a second CDP-diacylglycerol to PG. It requires a divalent metal cation cofactor. Newly synthesized cardiolipins undergo remodeling, a process carried out by the enzyme tafazzin. A mutated tafazzin gene disrupts this post-synthetic remodeling and causes Barth syndrome (BTHS), an X-linked human disease (PMID: 16973164). BTHS patients seem to lack acyl specificity and consequently, many potential cardiolipin species can exist (PMID: 16226238).

References
PMID 16678169, PMID 21173190, PMID 22409430, PMID 18238778, PMID 16460752, PMID 24549054, PMID 7772607, PMID 14702039, PMID 17974005